Pathway: Metabolic pathways - Ascochyta rabiei (part 5 of 10)
KEGG pathway arab01100
Organism: Ascochyta rabiei (Eukaryotes > Fungi > Ascomycetes > Dothideomycetes)
Derived from the reference map by orthology, which does not show that the pathway is active here.

## Riboflavin biosynthesis, fungi, GTP => riboflavin/FMN/FAD (module M00911, partly present)
2) 2,5-Diamino-6-(5-phospho-D-ribosylamino)pyrimidin-4(3H)-one => 2,5-Diamino-6-(5-phospho-D-ribitylamino)pyrimidin-4(3H)-one. 2,5-Diamino-6-(5-phospho-D-ribosylamino)pyrimidin-4(3H)-one + NADH + H+ <=> 2,5-Diamino-6-(5-phospho-D-ribitylamino)pyrimidin-4(3H)-one + NAD+ (R09375, EC 1.1.1.302). Catalysed by 2,5-diamino-6-(ribosylamino)-4(3H)-pyrimidinone 5'-phosphate reductase: EKO05_0006066. Alternatively: 2,5-Diamino-6-(5-phospho-D-ribosylamino)pyrimidin-4(3H)-one + NADPH + H+ <=> 2,5-Diamino-6-(5-phospho-D-ribitylamino)pyrimidin-4(3H)-one + NADP+ (R09376, EC 1.1.1.302). Catalysed by 2,5-diamino-6-(ribosylamino)-4(3H)-pyrimidinone 5'-phosphate reductase: EKO05_0006066.
3) 2,5-Diamino-6-(5-phospho-D-ribitylamino)pyrimidin-4(3H)-one <=> 5-Amino-6-(5'-phospho-D-ribitylamino)uracil. Reaction R09377. No gene is listed for this step.
4) 5-Amino-6-(5'-phospho-D-ribitylamino)uracil <=> 5-Amino-6-(1-D-ribitylamino)uracil. Reaction R07280. No gene is listed for this step.
5) New starting compound: D-Ribulose 5-phosphate <=> L-3,4-Dihydroxybutan-2-one 4-phosphate. D-Ribulose 5-phosphate <=> L-3,4-Dihydroxybutan-2-one 4-phosphate + Formate (R07281, EC 4.1.99.12). Catalysed by 3,4-dihydroxy 2-butanone 4-phosphate synthase: EKO05_0005976.
6) 5-Amino-6-(1-D-ribitylamino)uracil + L-3,4-Dihydroxybutan-2-one 4-phosphate <=> 6,7-Dimethyl-8-(D-ribityl)lumazine. 5-Amino-6-(1-D-ribitylamino)uracil + L-3,4-Dihydroxybutan-2-one 4-phosphate <=> 6,7-Dimethyl-8-(D-ribityl)lumazine + 2 H2O + Orthophosphate (R04457, EC 2.5.1.78). Catalysed by 6,7-dimethyl-8-ribityllumazine synthase: EKO05_0008234.
7) 6,7-Dimethyl-8-(D-ribityl)lumazine <=> Riboflavin. 2 6,7-Dimethyl-8-(D-ribityl)lumazine <=> Riboflavin + 5-Amino-6-(1-D-ribitylamino)uracil (R00066, EC 2.5.1.9). Catalysed by riboflavin synthase: EKO05_0004936.
8) Riboflavin <=> FMN. ATP + Riboflavin <=> ADP + FMN (R00549, EC 2.7.1.26). Catalysed by riboflavin kinase: EKO05_0010575.
9) FMN <=> FAD. ATP + FMN <=> Diphosphate + FAD (R00161, EC 2.7.7.2). Catalysed by FAD synthetase: EKO05_0009179.

## NAD biosynthesis, tryptophan => quinolinate => NAD (module M00912, partly present)
1) L-Tryptophan <=> L-Formylkynurenine. L-Tryptophan + Oxygen <=> L-Formylkynurenine (R00678, EC 1.13.11.52). Catalysed by indoleamine 2,3-dioxygenase: EKO05_0001381, EKO05_0007622, EKO05_0007878.
2) L-Formylkynurenine <=> L-Kynurenine. Reaction R01959. No gene is listed for this step.
3) L-Kynurenine <=> 3-Hydroxy-L-kynurenine. L-Kynurenine + Oxygen + NADPH + H+ <=> 3-Hydroxy-L-kynurenine + NADP+ + H2O (R01960, EC 1.14.13.9). Catalysed by kynurenine 3-monooxygenase: EKO05_0004345.
4) 3-Hydroxy-L-kynurenine <=> 3-Hydroxyanthranilate. 3-Hydroxy-L-kynurenine + H2O <=> 3-Hydroxyanthranilate + L-Alanine (R02668, EC 3.7.1.3). Catalysed by kynureninase: EKO05_0001380, EKO05_0005002.
5) 3-Hydroxyanthranilate <=> 2-Amino-3-carboxymuconate semialdehyde. 3-Hydroxyanthranilate + Oxygen <=> 2-Amino-3-carboxymuconate semialdehyde (R02665, EC 1.13.11.6). Catalysed by 3-hydroxyanthranilate 3,4-dioxygenase: EKO05_0002118.
6) 2-Amino-3-carboxymuconate semialdehyde <=> Quinolinate. Quinolinate + H2O <=> 2-Amino-3-carboxymuconate semialdehyde (R04293). Non-enzymatic.
7) Quinolinate <=> Nicotinate D-ribonucleotide. Nicotinate D-ribonucleotide + Diphosphate + CO2 <=> Quinolinate + 5-Phospho-alpha-D-ribose 1-diphosphate (R03348, EC 2.4.2.19). Catalysed by nicotinate-nucleotide pyrophosphorylase (carboxylating): EKO05_0009429.
8) Nicotinate D-ribonucleotide <=> Deamino-NAD+. ATP + Nicotinate D-ribonucleotide <=> Diphosphate + Deamino-NAD+ (R03005, EC 2.7.7.1, 2.7.7.18). Catalysed by nicotinamide mononucleotide adenylyltransferase: EKO05_0010559; nicotinamide-nucleotide adenylyltransferase: EKO05_0007535.
9) Deamino-NAD+ <=> NAD+. ATP + Deamino-NAD+ + L-Glutamine + H2O <=> AMP + Diphosphate + NAD+ + L-Glutamate (R00257, EC 6.3.5.1). Catalysed by NAD+ synthase (glutamine-hydrolysing): EKO05_0003431, EKO05_0006023.

## Purine degradation, xanthine => urea (module M00546, partly present)
1) Xanthine <=> Urate. Reaction R02103 (EKO05_0001885, EKO05_0006242), as in step 7 of module M00958. Alternatively: Reaction R02107 (EKO05_0001885, EKO05_0006242), as in step 7 of module M00958.
2) Urate <=> 5-Hydroxyisourate. Urate + Oxygen + H2O <=> 5-Hydroxyisourate + Hydrogen peroxide (R02106, EC 1.7.3.3). Catalysed by urate oxidase: EKO05_0004831.
3) 5-Hydroxyisourate <=> 5-Hydroxy-2-oxo-4-ureido-2,5-dihydro-1H-imidazole-5-carboxylate. 5-Hydroxyisourate + H2O <=> 5-Hydroxy-2-oxo-4-ureido-2,5-dihydro-1H-imidazole-5-carboxylate (R06601, EC 3.5.2.17). Catalysed by 5-hydroxyisourate hydrolase: EKO05_0010347.
4) 5-Hydroxy-2-oxo-4-ureido-2,5-dihydro-1H-imidazole-5-carboxylate <=> (S)-Allantoin. Reaction R06604. No gene is listed for this step.
5) (S)-Allantoin <=> Allantoate. (S)-Allantoin + H2O <=> Allantoate (R02425, EC 3.5.2.5). Catalysed by allantoinase: EKO05_0001045.
6) Allantoate <=> Urea. Allantoate + H2O <=> (S)-Ureidoglycolate + Urea (R02422, EC 3.5.3.4). Catalysed by allantoicase: EKO05_0000182.

## Siroheme biosynthesis, glutamyl-tRNA => siroheme (module M00846, partly present)
1) L-Glutamyl-tRNA(Glu) <=> (S)-4-Amino-5-oxopentanoate. Reaction R04109. No gene is listed for this step.
2) (S)-4-Amino-5-oxopentanoate <=> 5-Aminolevulinate. Reaction R02272. No gene is listed for this step.
3) 5-Aminolevulinate <=> Porphobilinogen. Reaction R00036 (EKO05_0007308), as in step 2 of module M00868.
4) Porphobilinogen <=> Hydroxymethylbilane. Reaction R00084 (EKO05_0005300), as in step 3 of module M00868.
5) Hydroxymethylbilane <=> Uroporphyrinogen III. Reaction R03165 (EKO05_0000437), as in step 4 of module M00868.
6) Uroporphyrinogen III <=> Precorrin 2. 2 S-Adenosyl-L-methionine + Uroporphyrinogen III <=> 2 S-Adenosyl-L-homocysteine + Precorrin 2 (R03194, EC 2.1.1.107). Catalysed by uroporphyrin-III C-methyltransferase: EKO05_0004444.
7) Precorrin 2 <=> Sirohydrochlorin. Precorrin 2 + NAD+ <=> Sirohydrochlorin + NADH + H+ (R03947, EC 1.3.1.76). Catalysed by precorrin-2 dehydrogenase / sirohydrochlorin ferrochelatase: EKO05_0000658.
8) Sirohydrochlorin <=> Siroheme. Siroheme + 2 H+ <=> Fe2+ + Sirohydrochlorin (R02864, EC 4.99.1.4). Catalysed by precorrin-2 dehydrogenase / sirohydrochlorin ferrochelatase: EKO05_0000658.

## Heme biosynthesis, bacteria, glutamyl-tRNA => coproporphyrin III => heme (module M00926, partly present)
1) L-Glutamyl-tRNA(Glu) <=> (S)-4-Amino-5-oxopentanoate. Reaction R04109. No gene is listed for this step.
2) (S)-4-Amino-5-oxopentanoate <=> 5-Aminolevulinate. Reaction R02272. No gene is listed for this step.
3) 5-Aminolevulinate <=> Porphobilinogen. Reaction R00036 (EKO05_0007308), as in step 2 of module M00868.
4) Porphobilinogen <=> Hydroxymethylbilane. Reaction R00084 (EKO05_0005300), as in step 3 of module M00868.
5) Hydroxymethylbilane <=> Uroporphyrinogen III. Reaction R03165 (EKO05_0000437), as in step 4 of module M00868.
6) Uroporphyrinogen III <=> Coproporphyrinogen III. Reaction R03197 (EKO05_0002409), as in step 5 of module M00868.
7) Coproporphyrinogen III <=> Coproporphyrin III. Coproporphyrinogen III + 3 Oxygen <=> Coproporphyrin III + 3 Hydrogen peroxide (R04178, EC 1.3.3.15). Catalysed by protoporphyrinogen/coproporphyrinogen III oxidase: EKO05_0001115.
8) Coproporphyrin III <=> Fe-coproporphyrin III. Fe-coproporphyrin III + 2 H+ <=> Coproporphyrin III + Fe2+ (R11329, EC 4.99.1.9). Catalysed by protoporphyrin/coproporphyrin ferrochelatase: EKO05_0011441.
9) Fe-coproporphyrin III <=> Heme. Reaction R11522. No gene is listed for this step.

## Tyrosine degradation, tyrosine => homogentisate (module M00044, partly present)
1) L-Tyrosine <=> 3-(4-Hydroxyphenyl)pyruvate. Reaction R00734 (EKO05_0005660, EKO05_0002155, EKO05_0011091, EKO05_0006467), as in step 3 of module M00025. Alternatively: L-Tyrosine + H2O + Oxygen <=> 3-(4-Hydroxyphenyl)pyruvate + Ammonia + Hydrogen peroxide (R00729, EC 1.4.3.2). Catalysed by L-amino-acid oxidase: EKO05_0010709.
2) 3-(4-Hydroxyphenyl)pyruvate <=> Homogentisate. 3-(4-Hydroxyphenyl)pyruvate + Oxygen <=> Homogentisate + CO2 (R02521, EC 1.13.11.27). Catalysed by 4-hydroxyphenylpyruvate dioxygenase: EKO05_0008592.
3) Homogentisate <=> 4-Maleylacetoacetate. Homogentisate + Oxygen <=> 4-Maleylacetoacetate (R02519, EC 1.13.11.5). Catalysed by homogentisate 1,2-dioxygenase: EKO05_0001614, EKO05_0006629.
4) 4-Maleylacetoacetate <=> 4-Fumarylacetoacetate. Reaction R03181. No gene is listed for this step.
5) 4-Fumarylacetoacetate <=> Acetoacetate + Fumarate. Acetoacetate + Fumarate <=> 4-Fumarylacetoacetate + H2O (R01364, EC 3.7.1.2). Catalysed by fumarylacetoacetase: EKO05_0001613, EKO05_0003992.

## Pantothenate biosynthesis, valine/L-aspartate => pantothenate (module M00119, partly present)
1) L-Valine <=> 3-Methyl-2-oxobutanoic acid. Reaction R01214 (EKO05_0001478, EKO05_0007348, EKO05_0008407), as in step 5 of module M00019.
2) 3-Methyl-2-oxobutanoic acid <=> 2-Dehydropantoate. 5,10-Methylenetetrahydrofolate + 3-Methyl-2-oxobutanoic acid + H2O <=> Tetrahydrofolate + 2-Dehydropantoate (R01226, EC 2.1.2.11). Catalysed by 3-methyl-2-oxobutanoate hydroxymethyltransferase: EKO05_0005769.
3) 2-Dehydropantoate <=> (R)-Pantoate. (R)-Pantoate + NADP+ <=> 2-Dehydropantoate + NADPH + H+ (R02472, EC 1.1.1.169). Catalysed by 2-dehydropantoate 2-reductase: EKO05_0000393, EKO05_0000909, EKO05_0004579.
4) New starting compound: L-Aspartate <=> beta-Alanine. L-Aspartate <=> beta-Alanine + CO2 (R00489, EC 4.1.1.15). Catalysed by glutamate decarboxylase: EKO05_0006484, EKO05_0006754, EKO05_0009768.
5) (R)-Pantoate + beta-Alanine <=> Pantothenate. ATP + (R)-Pantoate + beta-Alanine <=> AMP + Diphosphate + Pantothenate (R02473, EC 6.3.2.1). Catalysed by pantoate--beta-alanine ligase: EKO05_0009168.

## Pantothenate biosynthesis, 2-oxoisovalerate/spermine => pantothenate (module M00913, partly present)
1) 3-Methyl-2-oxobutanoic acid <=> 2-Dehydropantoate. Reaction R01226 (EKO05_0005769), as in step 2 of module M00119.
2) 2-Dehydropantoate <=> (R)-Pantoate. Reaction R02472 (EKO05_0000393, EKO05_0000909, EKO05_0004579), as in step 3 of module M00119.
3) New starting compound: Spermine <=> 3-Aminopropanal. Spermine + Oxygen + H2O <=> Spermidine + 3-Aminopropanal + Hydrogen peroxide (R09076, EC 1.5.3.16). Catalysed by polyamine oxidase: EKO05_0010736.
4) 3-Aminopropanal <=> beta-Alanine. 3-Aminopropanal + NAD+ + H2O <=> beta-Alanine + NADH + H+ (R00904, EC 1.2.1.3). Catalysed by aldehyde dehydrogenase (NAD+): EKO05_0001639, EKO05_0002845, EKO05_0003369, EKO05_0004335, EKO05_0008438.
5) (R)-Pantoate + beta-Alanine <=> Pantothenate. Reaction R02473 (EKO05_0009168), as in step 5 of module M00119.

## Ornithine-ammonia cycle (module M00978, partly present)
1) Ammonia <=> L-Glutamine. ATP + L-Glutamate + Ammonia <=> ADP + Orthophosphate + L-Glutamine (R00253, EC 6.3.1.2). Catalysed by glutamine synthetase: EKO05_0005689, EKO05_0006512.
2) L-Glutamine <=> Carbamoyl phosphate. 2 ATP + L-Glutamine + HCO3- + H2O <=> 2 ADP + Orthophosphate + L-Glutamate + Carbamoyl phosphate (R00575, EC 6.3.5.5). Catalysed by carbamoyl-phosphate synthase large subunit: EKO05_0002133; carbamoyl-phosphate synthase small subunit: EKO05_0011465.
3) Carbamoyl phosphate <=> L-Citrulline. Reaction R01398 (EKO05_0007404), as in step 1 of module M00844.
4) L-Citrulline <=> N-(L-Arginino)succinate. Reaction R01954 (EKO05_0010814), as in step 2 of module M00844.
5) N-(L-Arginino)succinate <=> L-Arginine. Reaction R01086 (EKO05_0006675), as in step 3 of module M00844.
6) L-Arginine <=> CO2 + Ammonia. Reaction R13308. No gene is listed for this step.

## Coenzyme A biosynthesis, pantothenate => CoA (module M00120, partly present)
1) Pantothenate <=> D-4'-Phosphopantothenate. ATP + Pantothenate <=> ADP + D-4'-Phosphopantothenate (R03018, EC 2.7.1.33). Catalysed by type II pantothenate kinase: EKO05_0005069.
2) D-4'-Phosphopantothenate <=> (R)-4'-Phosphopantothenoyl-L-cysteine. ATP + D-4'-Phosphopantothenate + L-Cysteine <=> AMP + Diphosphate + (R)-4'-Phosphopantothenoyl-L-cysteine (R04230, EC 6.3.2.51). Catalysed by phosphopantothenate---cysteine ligase (ATP): EKO05_0004381.
3) (R)-4'-Phosphopantothenoyl-L-cysteine <=> Pantetheine 4'-phosphate. (R)-4'-Phosphopantothenoyl-L-cysteine <=> Pantetheine 4'-phosphate + CO2 (R03269, EC 4.1.1.36). Catalysed by phosphopantothenoylcysteine decarboxylase: EKO05_0007211.
4) Pantetheine 4'-phosphate <=> Dephospho-CoA. Reaction R03035. No gene is listed for this step.
5) Dephospho-CoA <=> CoA. ATP + Dephospho-CoA <=> ADP + CoA (R00130, EC 2.7.1.24). Catalysed by dephospho-CoA kinase: EKO05_0009873.

## beta-Oxidation, peroxisome, VLCFA (module M00861, partly present)
1) (6Z,9Z,12Z,15Z,18Z,21Z)-Tetracosahexaenoyl-CoA => (2E,6Z,9Z,12Z,15Z,18Z,21Z)-Tetracosaheptaenoyl-CoA. (6Z,9Z,12Z,15Z,18Z,21Z)-Tetracosahexaenoyl-CoA + Oxygen <=> (2E,6Z,9Z,12Z,15Z,18Z,21Z)-Tetracosaheptaenoyl-CoA + Hydrogen peroxide (R07934, EC 1.3.3.6). Catalysed by acyl-CoA oxidase: EKO05_0007160.
2) (2E,6Z,9Z,12Z,15Z,18Z,21Z)-Tetracosaheptaenoyl-CoA => (3R,6Z,9Z,12Z,15Z,18Z,21Z)-3-Hydroxytetracosahexaenoyl-CoA. Reaction R07935. No gene is listed for this step.
3) (3R,6Z,9Z,12Z,15Z,18Z,21Z)-3-Hydroxytetracosahexaenoyl-CoA => (6Z,9Z,12Z,15Z,18Z,21Z)-3-Oxotetracosahexaenoyl-CoA. Reaction R07936. No gene is listed for this step.
4) (6Z,9Z,12Z,15Z,18Z,21Z)-3-Oxotetracosahexaenoyl-CoA => (4Z,7Z,10Z,13Z,16Z,19Z)-Docosahexaenoyl-CoA. (4Z,7Z,10Z,13Z,16Z,19Z)-Docosahexaenoyl-CoA + Acetyl-CoA <=> CoA + (6Z,9Z,12Z,15Z,18Z,21Z)-3-Oxotetracosahexaenoyl-CoA (R07937, EC 2.3.1.16, 2.3.1.176). Catalysed by acetyl-CoA acyltransferase 1: EKO05_0000684, EKO05_0005022, EKO05_0005721, EKO05_0006631; sterol carrier protein 2: EKO05_0007578, EKO05_0010783.
5) New starting compound: (6Z,9Z,12Z,15Z,18Z)-Tetracosapentaenoyl-CoA => (2E,6Z,9Z,12Z,15Z,18Z)-Tetracosahexaenoyl-CoA. (6Z,9Z,12Z,15Z,18Z)-Tetracosapentaenoyl-CoA + Oxygen <=> (2E,6Z,9Z,12Z,15Z,18Z)-Tetracosahexaenoyl-CoA + Hydrogen peroxide (R07950, EC 1.3.3.6). Catalysed by acyl-CoA oxidase: EKO05_0007160.
6) (2E,6Z,9Z,12Z,15Z,18Z)-Tetracosahexaenoyl-CoA => (3R,6Z,9Z,12Z,15Z,18Z)-3-Hydroxytetracosapentaenoyl-CoA. Reaction R07951. No gene is listed for this step.
7) (3R,6Z,9Z,12Z,15Z,18Z)-3-Hydroxytetracosapentaenoyl-CoA => (6Z,9Z,12Z,15Z,18Z)-3-Oxotetracosapentaenoyl-CoA. Reaction R07952. No gene is listed for this step.
8) (6Z,9Z,12Z,15Z,18Z)-3-Oxotetracosapentaenoyl-CoA => (4Z,7Z,10Z,13Z,16Z)-Docosapentaenoyl-CoA. (4Z,7Z,10Z,13Z,16Z)-Docosapentaenoyl-CoA + Acetyl-CoA <=> CoA + (6Z,9Z,12Z,15Z,18Z)-3-Oxotetracosapentaenoyl-CoA (R07953, EC 2.3.1.16, 2.3.1.176). Catalysed by acetyl-CoA acyltransferase 1: EKO05_0000684, EKO05_0005022, EKO05_0005721, EKO05_0006631; sterol carrier protein 2: EKO05_0007578, EKO05_0010783.

## Molybdenum cofactor biosynthesis, GTP => molybdenum cofactor (module M00880, partly present)
1) GTP <=> (8S)-3',8-Cyclo-7,8-dihydroguanosine 5'-triphosphate. GTP + S-Adenosyl-L-methionine + Reduced acceptor <=> (8S)-3',8-Cyclo-7,8-dihydroguanosine 5'-triphosphate + 5'-Deoxyadenosine + L-Methionine + Acceptor (R09394, EC 4.1.99.22). Catalysed by GTP 3',8-cyclase: EKO05_0006941.
2) (8S)-3',8-Cyclo-7,8-dihydroguanosine 5'-triphosphate <=> Precursor Z. Reaction R11372. No gene is listed for this step.
3) Precursor Z <=> Molybdopterin. Precursor Z + 2 Thiocarboxy-[sulfur-carrier protein] <=> Molybdopterin + 2 Sulfur-carrier protein (R09395, EC 2.8.1.12). Catalysed by molybdopterin synthase catalytic subunit: EKO05_0004099.
4) Molybdopterin <=> Adenylated molybdopterin. ATP + Molybdopterin <=> Diphosphate + Adenylated molybdopterin (R09726, EC 2.7.7.75). Catalysed by gephyrin: EKO05_0009137.
5) Adenylated molybdopterin <=> Molybdoenzyme molybdenum cofactor. Adenylated molybdopterin + Molybdate <=> Molybdoenzyme molybdenum cofactor + AMP + H2O (R09735, EC 2.10.1.1). Catalysed by gephyrin: EKO05_0009137.

## Betaine degradation, bacteria, betaine => pyruvate (module M00975, partly present)
1) Betaine <=> N,N-Dimethylglycine. Reaction R13016. No gene is listed for this step.
2) N,N-Dimethylglycine <=> Sarcosine. N,N-Dimethylglycine + Tetrahydrofolate + Oxygen <=> Sarcosine + 5,10-Methylenetetrahydrofolate + Hydrogen peroxide (R01564, EC 1.5.3.10). Catalysed by dimethylglycine oxidase: EKO05_0005261.
3) Sarcosine <=> Glycine. Sarcosine + H2O + Oxygen <=> Glycine + Formaldehyde + Hydrogen peroxide (R00610, EC 1.5.3.1). Catalysed by sarcosine oxidase / L-pipecolate oxidase: EKO05_0000003, EKO05_0004784, EKO05_0004958, EKO05_0006589, EKO05_0009476.
4) Glycine <=> L-Serine. Reaction R00945 (EKO05_0000317, EKO05_0009819), as in step 1 of module M00141.
5) L-Serine <=> Pyruvate. L-Serine <=> Pyruvate + Ammonia (R00220, EC 4.3.1.17, 4.3.1.19). Catalysed by threonine dehydratase: EKO05_0003407, EKO05_0003969; L-serine/L-threonine ammonia-lyase: EKO05_0006084, EKO05_0008219.

## Inositol phosphate metabolism, PI=> PIP2 => Ins(1,4,5)P3 => Ins(1,3,4,5)P4 (module M00130, partly present)
1) 1-Phosphatidyl-D-myo-inositol <=> 1-Phosphatidyl-1D-myo-inositol 4-phosphate. ATP + 1-Phosphatidyl-D-myo-inositol <=> ADP + 1-Phosphatidyl-1D-myo-inositol 4-phosphate (R03361, EC 2.7.1.67). Catalysed by phosphatidylinositol 4-kinase A: EKO05_0008342; phosphatidylinositol 4-kinase type 2: EKO05_0000943; phosphatidylinositol 4-kinase B: EKO05_0011359.
2) 1-Phosphatidyl-1D-myo-inositol 4-phosphate <=> 1-Phosphatidyl-D-myo-inositol 4,5-bisphosphate. ATP + 1-Phosphatidyl-1D-myo-inositol 4-phosphate <=> ADP + 1-Phosphatidyl-D-myo-inositol 4,5-bisphosphate (R03469, EC 2.7.1.68). Catalysed by 1-phosphatidylinositol-4-phosphate 5-kinase: EKO05_0009758.
3) 1-Phosphatidyl-D-myo-inositol 4,5-bisphosphate <=> D-myo-Inositol 1,4,5-trisphosphate. 1-Phosphatidyl-D-myo-inositol 4,5-bisphosphate + H2O <=> D-myo-Inositol 1,4,5-trisphosphate + 1,2-Diacyl-sn-glycerol (R03435, EC 3.1.4.11). Catalysed by phosphatidylinositol phospholipase C, delta: EKO05_0007786.
4) D-myo-Inositol 1,4,5-trisphosphate <=> 1D-myo-Inositol 1,3,4,5-tetrakisphosphate. Reaction R03433. No gene is listed for this step.

## Proline metabolism (module M00972, partly present)
1) L-Ornithine <=> L-Glutamate 5-semialdehyde. L-Ornithine + 2-Oxoglutarate <=> L-Glutamate 5-semialdehyde + L-Glutamate (R00667, EC 2.6.1.13). Catalysed by ornithine--oxo-acid transaminase: EKO05_0008359.
2) L-Glutamate 5-semialdehyde <=> (S)-1-Pyrroline-5-carboxylate. L-Glutamate 5-semialdehyde <=> (S)-1-Pyrroline-5-carboxylate + H2O (R03314). Non-enzymatic.
3) (S)-1-Pyrroline-5-carboxylate <=> L-Proline. L-Proline + NAD+ <=> (S)-1-Pyrroline-5-carboxylate + NADH + H+ (R01248, EC 1.5.1.2). Catalysed by pyrroline-5-carboxylate reductase: EKO05_0006587, EKO05_0011309. Alternatively: Reaction R01251 (EKO05_0006587, EKO05_0011309), as in step 4 of module M00015.
4) L-Proline <=> (S)-1-Pyrroline-5-carboxylate. Reaction R01253. No gene is listed for this step.

## Fusarinine C biosynthesis, ornithine => fusarinine C (module M01071, partly present)
1) (R)-Mevalonate <=> Mevalonyl-CoA (R13751). Catalysed by mevalonyl-CoA ligase: EKO05_0005865.
2) Mevalonyl-CoA <=> Anhydromevalonyl-CoA. Reaction R13752. No gene is listed for this step.
3) New starting compound: L-Ornithine <=> N5-Hydroxy-L-ornithine. L-Ornithine + NADH + H+ + Oxygen <=> N5-Hydroxy-L-ornithine + NAD+ + H2O (R10790, EC 1.14.13.196). Catalysed by L-ornithine N5-monooxygenase: EKO05_0004673, EKO05_0005863. Alternatively: Reaction R10789 (EKO05_0004673, EKO05_0005863), as in step 1 of module M01070.
4) Anhydromevalonyl-CoA + N5-Hydroxy-L-ornithine <=> N5-Anhydromevalonyl-N5-hydroxy-L-ornithine. N5-Hydroxy-L-ornithine + Anhydromevalonyl-CoA <=> N5-Anhydromevalonyl-N5-hydroxy-L-ornithine + CoA (R13753, EC 2.3.1.-). Catalysed by N5-hydroxy-L-ornithine N5-transacylase: EKO05_0005864.
5) N5-Anhydromevalonyl-N5-hydroxy-L-ornithine <=> Fusarinine C. 3 N5-Anhydromevalonyl-N5-hydroxy-L-ornithine <=> Fusarinine C (R13754). Catalysed by fusarinine C synthase: EKO05_0005860.

## GPI-anchor remodeling (module M00983, partly present)
1) C22970 <=> C22971. C22970 + H2O <=> C22971 + Hexadecanoic acid (R13398, EC 3.-.-.-). Catalysed by GPI inositol-deacylase: EKO05_0000728.
2) C22971 <=> C22963. C22971 + H2O <=> C22963 + Ethanolamine phosphate (R13399, EC 3.1.-.-). Catalysed by ethanolamine phosphate phosphodiesterase: EKO05_0002121, EKO05_0002539.
3) C22963 <=> C22964. C22963 + H2O <=> C22964 + Unsaturated fatty acid (R13394, EC 3.1.1.-). Catalysed by post-GPI attachment to proteins factor 3: EKO05_0004661.
4) C22964 <=> C22965. Reaction R13396. No gene is listed for this step.

## Catecholamine biosynthesis, tyrosine => dopamine => noradrenaline => adrenaline (module M00042, partly present)
1) L-Tyrosine <=> 3,4-Dihydroxy-L-phenylalanine. L-Tyrosine + Oxygen <=> 3,4-Dihydroxy-L-phenylalanine + H2O (R00731, EC 1.14.18.1). Catalysed by tyrosinase: EKO05_0000579, EKO05_0000924, EKO05_0001895, EKO05_0003178, EKO05_0004493, EKO05_0005564, EKO05_0005591, EKO05_0005755, EKO05_0007990, EKO05_0009017, EKO05_0009804, EKO05_0010128, EKO05_0010571, EKO05_0010776.
2) 3,4-Dihydroxy-L-phenylalanine <=> Dopamine. 3,4-Dihydroxy-L-phenylalanine <=> Dopamine + CO2 (R02080, EC 4.1.1.28). Catalysed by aromatic-L-amino-acid/L-tryptophan decarboxylase: EKO05_0007650.
3) Dopamine <=> L-Noradrenaline. Reaction R02535. No gene is listed for this step.
4) L-Noradrenaline <=> L-Adrenaline. Reaction R02533. No gene is listed for this step.

## Phosphatidylcholine (PC) biosynthesis, choline => PC (module M00090, partly present)
1) Choline <=> Choline phosphate. ATP + Choline <=> ADP + Choline phosphate (R01021, EC 2.7.1.32). Catalysed by choline kinase: EKO05_0006995.
2) Choline phosphate <=> CDP-choline. CTP + Choline phosphate <=> Diphosphate + CDP-choline (R01890, EC 2.7.7.15). Catalysed by choline-phosphate cytidylyltransferase: EKO05_0007310.
3) CDP-choline <=> Phosphatidylcholine. Reaction R01321. No gene is listed for this step.

## Further reactions
* (25R)-3alpha,7alpha,12alpha-Trihydroxy-5beta-cholestan-26-oyl-CoA <=> (25S)-3alpha,7alpha,12alpha-Trihydroxy-5beta-cholestan-26-oyl-CoA (R08734, EC 5.1.99.4). Catalysed by alpha-methylacyl-CoA racemase: EKO05_0010225.
* 3alpha,7alpha,12alpha-Trihydroxy-5beta-24-oxocholestanoyl-CoA <=> Choloyl-CoA. Propanoyl-CoA + Choloyl-CoA <=> CoA + 3alpha,7alpha,12alpha-Trihydroxy-5beta-24-oxocholestanoyl-CoA (R03719, EC 2.3.1.176). Catalysed by sterol carrier protein 2: EKO05_0007578, EKO05_0010783.
* (25R)-3alpha,7alpha-Dihydroxy-5beta-cholestanoyl-CoA <=> (25S)-3alpha,7alpha-Dihydroxy-5beta-cholestanoyl-CoA (R08739, EC 5.1.99.4). Catalysed by alpha-methylacyl-CoA racemase: EKO05_0010225.
* 3alpha,7alpha-Dihydroxy-5beta-24-oxocholestanoyl-CoA <=> Chenodeoxycholoyl-CoA. Propanoyl-CoA + Chenodeoxycholoyl-CoA <=> CoA + 3alpha,7alpha-Dihydroxy-5beta-24-oxocholestanoyl-CoA (R04811, EC 2.3.1.176). Catalysed by sterol carrier protein 2: EKO05_0007578, EKO05_0010783.
* trans-Hex-2-enoyl-CoA <=> Hexanoyl-CoA. trans-Hex-2-enoyl-CoA + NADPH + H+ <=> Hexanoyl-CoA + NADP+ (R06985, EC 1.3.1.38). Catalysed by mitochondrial enoyl-[acyl-carrier protein] reductase / trans-2-enoyl-CoA reductase: EKO05_0004650.
* trans-Oct-2-enoyl-CoA <=> Octanoyl-CoA. Octanoyl-CoA + NADP+ <=> trans-Oct-2-enoyl-CoA + NADPH + H+ (R03776, EC 1.3.1.38). Catalysed by mitochondrial enoyl-[acyl-carrier protein] reductase / trans-2-enoyl-CoA reductase: EKO05_0004650.
* trans-Dec-2-enoyl-CoA <=> Decanoyl-CoA. Decanoyl-CoA + NADP+ <=> trans-Dec-2-enoyl-CoA + NADPH + H+ (R04753, EC 1.3.1.38). Catalysed by mitochondrial enoyl-[acyl-carrier protein] reductase / trans-2-enoyl-CoA reductase: EKO05_0004650.
* 2-trans-Dodecenoyl-CoA <=> Lauroyl-CoA. Lauroyl-CoA + NADP+ <=> 2-trans-Dodecenoyl-CoA + NADPH + H+ (R03856, EC 1.3.1.38). Catalysed by mitochondrial enoyl-[acyl-carrier protein] reductase / trans-2-enoyl-CoA reductase: EKO05_0004650.
* trans-Tetradec-2-enoyl-CoA <=> Tetradecanoyl-CoA. Tetradecanoyl-CoA + NADP+ <=> trans-Tetradec-2-enoyl-CoA + NADPH + H+ (R03989, EC 1.3.1.38). Catalysed by mitochondrial enoyl-[acyl-carrier protein] reductase / trans-2-enoyl-CoA reductase: EKO05_0004650.
* trans-Hexadec-2-enoyl-CoA <=> Palmitoyl-CoA. Palmitoyl-CoA + NADP+ <=> trans-Hexadec-2-enoyl-CoA + NADPH + H+ (R01278, EC 1.3.1.38). Catalysed by mitochondrial enoyl-[acyl-carrier protein] reductase / trans-2-enoyl-CoA reductase: EKO05_0004650.
* Cycloartenol <=> 24-Methylidenecycloartanol. Cycloartenol + S-Adenosyl-L-methionine <=> 24-Methylidenecycloartanol + S-Adenosyl-L-homocysteine (R07481, EC 2.1.1.41). Catalysed by sterol 24-C-methyltransferase: EKO05_0005085.
* Obtusifoliol <=> 4alpha-Methyl-5alpha-ergosta-8,14,24(28)-trien-3beta-ol. Obtusifoliol + 3 [Reduced NADPH---hemoprotein reductase] + 3 Oxygen <=> 4alpha-Methyl-5alpha-ergosta-8,14,24(28)-trien-3beta-ol + Formate + 3 [Oxidized NADPH---hemoprotein reductase] + 4 H2O (R05731, EC 1.14.14.154). Catalysed by sterol 14alpha-demethylase: EKO05_0008104.
* 4alpha-Methyl-5alpha-ergosta-8,14,24(28)-trien-3beta-ol <=> 4alpha-Methylfecosterol. 4alpha-Methyl-5alpha-ergosta-8,14,24(28)-trien-3beta-ol + NADPH + H+ <=> 4alpha-Methylfecosterol + NADP+ (R07483, EC 1.3.1.70). Catalysed by Delta14-sterol reductase: EKO05_0008809.
* 4alpha-Methylfecosterol <=> 24-Methylenelophenol (R07484, EC 5.3.3.5). Catalysed by cholestenol Delta-isomerase: EKO05_0006764.
* Delta7-Avenasterol <=> 5-Dehydroavenasterol. Delta7-Avenasterol + 2 Ferrocytochrome b5 + Oxygen + 2 H+ <=> 5-Dehydroavenasterol + 2 Ferricytochrome b5 + 2 H2O (R07486, EC 1.14.19.20). Catalysed by Delta7-sterol 5-desaturase: EKO05_0003036, EKO05_0003671.
* 3-Oxopropanoate <=> 3-Hydroxypropanoate. 3-Hydroxypropanoate + NADP+ <=> 3-Oxopropanoate + NADPH + H+ (R09289, EC 1.1.1.-). Catalysed by 3-hydroxy acid dehydrogenase / malonic semialdehyde reductase: EKO05_0008991.
* (3S)-Citramalyl-CoA <=> Acetyl-CoA + Pyruvate (R00237, EC 4.1.3.25). Catalysed by (S)-citramalyl-CoA lyase: EKO05_0002066.
* OPC8-CoA <=> trans-2-Enoyl-OPC8-CoA. OPC8-CoA + FAD <=> trans-2-Enoyl-OPC8-CoA + FADH2 (R07888, EC 1.3.3.6). Catalysed by acyl-CoA oxidase: EKO05_0007160.
* 3-Oxo-OPC8-CoA <=> OPC6-CoA. OPC6-CoA + Acetyl-CoA <=> CoA + 3-Oxo-OPC8-CoA (R07891, EC 2.3.1.16). Catalysed by acetyl-CoA acyltransferase 1: EKO05_0000684, EKO05_0005022, EKO05_0005721, EKO05_0006631.
* OPC6-CoA <=> trans-2-Enoyl-OPC6-CoA. OPC6-CoA + FAD <=> trans-2-Enoyl-OPC6-CoA + FADH2 (R07892, EC 1.3.3.6). Catalysed by acyl-CoA oxidase: EKO05_0007160.
* 3-Oxo-OPC6-CoA <=> OPC4-CoA. OPC4-CoA + Acetyl-CoA <=> CoA + 3-Oxo-OPC6-CoA (R07895, EC 2.3.1.16). Catalysed by acetyl-CoA acyltransferase 1: EKO05_0000684, EKO05_0005022, EKO05_0005721, EKO05_0006631.
* OPC4-CoA <=> trans-2-Enoyl-OPC4-CoA. OPC4-CoA + FAD <=> trans-2-Enoyl-OPC4-CoA + FADH2 (R07896, EC 1.3.3.6). Catalysed by acyl-CoA oxidase: EKO05_0007160.
* 3-Oxo-OPC4-CoA <=> (+)-7-Isojasmonic acid CoA. (+)-7-Isojasmonic acid CoA + Acetyl-CoA <=> CoA + 3-Oxo-OPC4-CoA (R07899, EC 2.3.1.16). Catalysed by acetyl-CoA acyltransferase 1: EKO05_0000684, EKO05_0005022, EKO05_0005721, EKO05_0006631.
* 4-Coumarate <=> p-Coumaroyl-CoA. ATP + 4-Coumarate + CoA <=> AMP + Diphosphate + p-Coumaroyl-CoA (R01616, EC 6.2.1.12). Catalysed by 4-coumarate--CoA ligase: EKO05_0000312, EKO05_0007834.
* Pyruvate <=> Oxaloacetate. ATP + Pyruvate + HCO3- <=> ADP + Orthophosphate + Oxaloacetate (R00344, EC 6.4.1.1). Catalysed by pyruvate carboxylase: EKO05_0008206.
* Citrate <=> Acetyl-CoA. ATP + Citrate + CoA <=> ADP + Orthophosphate + Acetyl-CoA + Oxaloacetate (R00352, EC 2.3.3.8). Catalysed by ATP citrate (pro-S)-lyase: EKO05_0001544, EKO05_0001545.
* Norsolorinic acid <=> (1'S)-Averantin. (1'S)-Averantin + NADP+ <=> Norsolorinic acid + NADPH + H+ (R10309, EC 1.1.1.349). Catalysed by norsolorinic acid ketoreductase: EKO05_0010085.
* (1'S,5'S)-5'-Hydroxyaverantin <=> 5'-Oxoaverantin. (1'S,5'S)-5'-Hydroxyaverantin + NAD+ <=> 5'-Oxoaverantin + NADH + H+ (R10310, EC 1.1.1.352). Catalysed by 5'-hydroxyaverantin dehydrogenase: EKO05_0011495.
* 1'-Hydroxyversicolorone <=> Versiconal hemiacetal acetate. 1'-Hydroxyversicolorone + NADPH + H+ + Oxygen <=> Versiconal hemiacetal acetate + NADP+ + H2O (R10477). Catalysed by hydroxyversicolorone monooxygenase: EKO05_0010778.
* 6-Demethylsterigmatocystin <=> Sterigmatocystin. S-Adenosyl-L-methionine + 6-Demethylsterigmatocystin <=> S-Adenosyl-L-homocysteine + Sterigmatocystin (R03112, EC 2.1.1.109). Catalysed by demethylsterigmatocystin 6-O-methyltransferase: EKO05_0004734.
* 2-Oxoglutarate <=> L-Glutamate. L-Glutamate + NADP+ + H2O <=> 2-Oxoglutarate + Ammonia + NADPH + H+ (R00248, EC 1.4.1.4). Catalysed by glutamate dehydrogenase (NADP+): EKO05_0007235.
* Dolichyl phosphate D-mannose + [Protein]-L-serine <=> (Man)1 (Ser/Thr)1. Dolichyl phosphate D-mannose + [Protein]-L-serine <=> Dolichyl phosphate + G13027 (R07620, EC 2.4.1.109). Catalysed by dolichyl-phosphate-mannose-protein mannosyltransferase: EKO05_0002249, EKO05_0004241, EKO05_0008765.
* 5-Oxopentanoate <=> Glutarate. 5-Oxopentanoate + NAD+ + H2O <=> Glutarate + NADH + H+ (R02401, EC 1.2.1.20). Catalysed by succinate-semialdehyde dehydrogenase / glutarate-semialdehyde dehydrogenase: EKO05_0003980.
* Glutaryl-CoA <=> Crotonoyl-CoA. Glutaryl-CoA + Electron-transferring flavoprotein <=> Crotonoyl-CoA + Reduced electron-transferring flavoprotein + CO2 (R02488, EC 1.3.8.6). Catalysed by glutaryl-CoA dehydrogenase: EKO05_0000133.
* D-Glycerate <=> 2-Phospho-D-glycerate. D-Glycerate + ATP <=> 2-Phospho-D-glycerate + ADP (R08572, EC 2.7.1.165). Catalysed by glycerate 2-kinase: EKO05_0008832.
* L-Glutamate <=> L-Glutamyl-tRNA(Glu). tRNA(Glu) + L-Glutamate + ATP <=> L-Glutamyl-tRNA(Glu) + Diphosphate + AMP (R05578, EC 6.1.1.17). Catalysed by glutamyl-tRNA synthetase: EKO05_0007708, EKO05_0010156.
* Malonyl-[acp] methyl ester <=> 3-Ketoglutaryl-[acp] methyl ester. Malonyl-[acp] methyl ester + Malonyl-[acyl-carrier protein] <=> 3-Ketoglutaryl-[acp] methyl ester + CO2 + Acyl-carrier protein (R10115, EC 2.3.1.179). Catalysed by 3-oxoacyl-[acyl-carrier-protein] synthase II: EKO05_0011306.
